One subsystem of AGORA2 Moraxella bovoculi 237, a genome-scale metabolic model of Moraxella bovoculi 237, version 2.01: 18 reactions and 19 genes.
Reactions are grouped by the subsystem they have in other AGORA2 strains.

1. aspartate kinase, irreversible
   L-aspartate + ATP => 4-Phospho-L-aspartate + ADP  (cytoplasm)
   Genes: MBO_RS00965

2. aspartate-semialdehyde dehydrogenase, EC 1.2.1.11
   L-Aspartate 4-semialdehyde + NADP+ + phosphate <=> 4-Phospho-L-aspartate + H+ + NADPH  (cytoplasm)
   Genes: MBO_RS08680

3. choline dehydrogenase, EC 1.1.1.-, 1.1.1.1
   Choline + NAD+ => betaine aldehyde + H+ + NADH  (cytoplasm)
   Genes: MBO_RS02135

4. betaine-aldehyde dehydrogenase, EC 1.2.1.8
   betaine aldehyde + H2O + NAD+ => glycine betaine + 2 H+ + NADH  (cytoplasm)
   Genes: MBO_RS02140

5. betaine-aldehyde dehydrogenase, EC 1.2.1.8
   betaine aldehyde + H2O + NADP+ => glycine betaine + 2 H+ + NADPH  (cytoplasm)
   Genes: MBO_RS02140

6. homoserine dehydrogenase (NADH), EC 1.1.1.3
   L-homoserine + NAD+ <=> L-Aspartate 4-semialdehyde + H+ + NADH  (cytoplasm)
   Genes: MBO_RS04905

7. homoserine dehydrogenase (NADPH), EC 1.1.1.3
   L-homoserine + NADP+ <=> L-Aspartate 4-semialdehyde + H+ + NADPH  (cytoplasm)
   Genes: MBO_RS04905

8. homoserine kinase, EC 2.7.1.39
   ATP + L-homoserine => ADP + H+ + O-phosphonato-L-homoserine(2-)  (cytoplasm)
   Genes: MBO_RS00275

9. Threonine Synthase, EC 4.2.3.1
   H2O + O-phosphonato-L-homoserine(2-) => phosphate + L-threonine  (cytoplasm)
   Genes: MBO_RS03510

10. Threonine Aldolase, EC 4.1.2.5
   L-threonine <=> Acetaldehyde + Glycine  (cytoplasm)
   Genes: MBO_RS06685

11. glycine-cleavage complex, EC 1.4.4.2
   Glycine + H+ + Lipoylprotein => S-Aminomethyldihydrolipoylprotein + CO2  (cytoplasm)
   Genes: MBO_RS00605

12. glycine cleavage complex, EC 2.1.2.10
   S-Aminomethyldihydrolipoylprotein + 5,6,7,8-Tetrahydrofolate => Dihydrolipolprotein + 5,10-Methylenetetrahydrofolate + Ammonium  (cytoplasm)
   Genes: MBO_RS00625 and (MBO_RS00620 or MBO_RS00610)

13. glycine-cleavage complex, EC 1.8.1.4
   Dihydrolipolprotein + NAD+ => H+ + Lipoylprotein + NADH  (cytoplasm)
   Genes: ((MBO_RS00610 or MBO_RS00620) and MBO_RS00605) or ((MBO_RS00620 or MBO_RS00610) and unknown genes

14. Glycine Hydroxymethyltransferase, Reversible, EC 2.1.2.1
   L-serine + 5,6,7,8-Tetrahydrofolate <=> Glycine + H2O + 5,10-Methylenetetrahydrofolate  (cytoplasm)
   Genes: MBO_RS02905

15. L-Threonine Deaminase, EC 4.3.1.19
   L-threonine => 2-Oxobutanoate + Ammonium  (cytoplasm)
   Genes: MBO_RS05270

16. 3-Phospho-D-glycerateNAD+ 2-oxidoreductase, EC 1.1.1.95
   3-Phospho-D-glycerate + NAD+ <=> 3-phosphonatooxypyruvate(3-) + H+ + NADH  (cytoplasm)
   Genes: MBO_RS03940 or MBO_RS06255

17. Phosphoserine Transaminase, EC 2.6.1.52
   3-phosphonatooxypyruvate(3-) + L-glutamate => 2-Oxoglutarate + O-Phospho-L-serine  (cytoplasm)
   Genes: MBO_RS01640

18. Phosphoserine Phosphatase (L-Serine), EC 3.1.3.3
   H2O + O-Phospho-L-serine => phosphate + L-serine  (cytoplasm)
   Genes: MBO_RS05890 or MBO_RS06860

Genes: MBO_RS08680, MBO_RS00965, MBO_RS02140, MBO_RS02135, MBO_RS00605, MBO_RS00625, MBO_RS00620, MBO_RS00610, MBO_RS02905, MBO_RS04905, MBO_RS00275, MBO_RS03940, MBO_RS06255, MBO_RS01640, MBO_RS05890, MBO_RS06860, MBO_RS06685, MBO_RS05270, MBO_RS03510

Subsystem: Glycine, serine, alanine, and threonine metabolism